Monobactam biosynthesis - Chlamydia abortus S26/3
KEGG pathway cab00261
Organism: Chlamydia abortus S26/3 (Prokaryotes > Bacteria > Chlamydiota > Chlamydia)
Projected from a reference pathway through KEGG orthologs, so not all of it need apply to this organism.
Class: Metabolism > Biosynthesis of other secondary metabolites

Reactions
L-Aspartate => 4-Phospho-L-aspartate. ATP + L-Aspartate <=> ADP + 4-Phospho-L-aspartate (R00480, EC 2.7.2.4). Catalysed by aspartate kinase: lysC (CAB678).
Pyruvate + L-Aspartate 4-semialdehyde => (2S,4S)-4-Hydroxy-2,3,4,5-tetrahydrodipicolinate. L-Aspartate 4-semialdehyde + Pyruvate <=> (2S,4S)-4-Hydroxy-2,3,4,5-tetrahydrodipicolinate + H2O (R10147, EC 4.3.3.7). Catalysed by 4-hydroxy-tetrahydrodipicolinate synthase: dapA (CAB677).
(2S,4S)-4-Hydroxy-2,3,4,5-tetrahydrodipicolinate => 2,3,4,5-Tetrahydrodipicolinate. 2,3,4,5-Tetrahydrodipicolinate + NAD+ + H2O <=> (2S,4S)-4-Hydroxy-2,3,4,5-tetrahydrodipicolinate + NADH + H+ (R04198, EC 1.17.1.8). Catalysed by 4-hydroxy-tetrahydrodipicolinate reductase: dapB (CAB680).
(2S,4S)-4-Hydroxy-2,3,4,5-tetrahydrodipicolinate => 2,3,4,5-Tetrahydrodipicolinate. 2,3,4,5-Tetrahydrodipicolinate + NADP+ + H2O <=> (2S,4S)-4-Hydroxy-2,3,4,5-tetrahydrodipicolinate + NADPH + H+ (R04199, EC 1.17.1.8). Catalysed by 4-hydroxy-tetrahydrodipicolinate reductase: dapB.

Other genes on the map
asd (CAB679): putative aspartate-semialdehyde dehydrogenase [K00133; EC 1.2.1.11]
